One subsystem of Path2Models BMID000000142618, a genome-scale metabolic model of Brachyspira pilosicoli P43/6/78: 1 reaction and 2 genes.
The model assigns no subsystems; reactions are grouped by the KEGG pathway of their KEGG reaction, so a group may be only a fragment of its pathway. Arrows are two-way because the pipeline did not curate directions.

1. Acetyl-CoA:acetyl-CoA C-acetyltransferase, EC 2.3.1.16, 2.3.1.9
   CoA + acetoacetyl-CoA(4-) <=> 2 acetyl-CoA(4-)  (intracellular)
   Genes: BPP43_07555 or BPP43_11975

Subsystem: Synthesis and degradation of ketone bodies